One subsystem of SoFBA (taritkonuntakiet/dphil-fba-models), a genome-scale metabolic model of an organism or community that the file does not name: 4 reactions and 6 genes.

- GAP + NADP + WATER → G3P + 2 PROTON + NADPH in the cytosol. 1.2.1.9-RXN:Glyceraldehyde-3-phosphate dehydrogenase (NADP+), encoded by SOLYC07G005390.2.
- 0.35 aPPI + 0.65 PPI + FRUCTOSE-6P ⇌ 0.7 Pi + 0.3 aPi + 1.05 PROTON + FRUCTOSE-16-DIPHOSPHATE in the cytosol. 2.7.1.90-RXN:Diphosphate--fructose-6-phosphate 1-phosphotransferase, encoded by (SOLYC04G026340.1) or (SOLYC12G095760.1) or (SOLYC04G082880.2) or (SOLYC02G081160.2) or (SOLYC07G049280.2).
- WATER + GAP + NADP → G3P + NADPH + 2 PROTON in the cytosol. 1.2.1.9-RXN:Glyceraldehyde-3-phosphate dehydrogenase (NADP+), encoded by SOLYC07G005390.2.
- FRUCTOSE-6P + 0.65 PPI + 0.35 aPPI ⇌ 0.7 Pi + FRUCTOSE-16-DIPHOSPHATE + 1.05 PROTON + 0.3 aPi in the cytosol. 2.7.1.90-RXN:Diphosphate--fructose-6-phosphate 1-phosphotransferase, encoded by (SOLYC04G026340.1) or (SOLYC12G095760.1) or (SOLYC04G082880.2) or (SOLYC02G081160.2) or (SOLYC07G049280.2).

Subsystem: glycolysis IV (plant cytosol)